One subsystem of Lactobacillus aviarius strain UMNLAv98 (Tjmoutinho/Lactobacillus), a genome-scale metabolic model of Ligilactobacillus aviarius: 4 reactions and 3 genes.
The model file names no subsystems; reactions are grouped by the subsystem or pathway that their identifiers have in BiGG, VMH, KEGG or MetaCyc, so a group may be only a fragment of its pathway.

reaction | equation | compartment | EC | gene rule | PMID
rxn04779 | H2O + H+ + Cyromazine <=> NH3 + N-Cyclopropylammeline | cytosol | 3.5.4.- | 1606__SBML_DOT?SBML_DOT__peg_._1407 | -
rxn04780 | H2O + H+ + N-Cyclopropylammeline <=> NH3 + N-Cyclopropylammelide | cytosol | 3.5.4.- | 1606__SBML_DOT?SBML_DOT__peg_._1407 | -
rxn04781 | H2O + H+ + N-Cyclopropylammelide <=> Cyanuric acid + Cyclopropylamine | cytosol | 3.5.4.- | 1606__SBML_DOT?SBML_DOT__peg_._1407 | -
biuret amidohydrolase | H2O + Biuret <=> NH3 + Allophanate | cytosol | 3.5.1.84 | 1606__SBML_DOT?SBML_DOT__peg_._1397 or 1606__SBML_DOT?SBML_DOT__peg_._792 | -

Genes: 1606__SBML_DOT?SBML_DOT__peg_._1407, 1606__SBML_DOT?SBML_DOT__peg_._1397, 1606__SBML_DOT?SBML_DOT__peg_._792

Subsystem: Atrazine degradation